AGORA2 Pseudomonas putida W619, a genome-scale metabolic model of Pseudomonas putida W619: subsystems with one or two reactions
Reactions are grouped by the subsystem they have in other AGORA2 strains.

Polycyclic aromatic hydrocarbon degradation
- 1-Hydroxy-2-naphthoate + 2 H+ + NADH + O2 => 1,2-Naphthalenediol + CO2 + H2O + NAD+ in the cytoplasm. Salicylate hydroxylase (EC 1.14.13.1), encoded by PPUTW619_RS10845.
- H+ + NADH + O2 + Salicylic acid, o-Hydroxybenzoic acid => Catechol + CO2 + H2O + NAD+ in the cytoplasm. salicylate,NADH:oxygen oxidoreductase (1-hydroxylating, decarboxylating) (EC 1.14.13.1), encoded by PPUTW619_RS10845.

Carbon fixation pathways in prokaryotes
- 3-hydroxypropanoyl-CoA(4-) <=> H2O + acryloyl-CoA(4-) in the cytoplasm. 3-Hydroxypropionyl-CoA hydro-lyase, encoded by PPUTW619_RS15910 or PPUTW619_RS16875 or PPUTW619_RS08390 or PPUTW619_RS05290.

Phosphonate and phosphinate metabolism
- (2-Aminoethyl)phosphonate + Pyruvate => L-alanine + Phosphonoacetaldehyde in the cytoplasm. 2 aminoethylphosphonate pyruvate transaminase (EC 2.6.1.37), encoded by PPUTW619_RS17470.

Aminobenzoate degradation
- Benzamide + H2O => benzoate + Ammonium in the cytoplasm. Acylamide aminohydrolase (EC 3.5.1.4), encoded by PPUTW619_RS05930 or PPUTW619_RS24430 or PPUTW619_RS21815.

Transport, extracellular
- Benzamide [extracellular] <=> Benzamide [periplasm]. Benzamide diffusion extracellular to periplasm, no gene assigned.
- H+ + Indolepyruvate <=> CO2 + indol-3-ylacetaldehyde in the cytoplasm. Indole-3-pyruvate decarboxylase (EC 4.1.1.43, 4.1.1.74), encoded by PPUTW619_RS11265.

Nucleotide sugar metabolism
- dTTP + D-Glucose 1-phosphate + H+ => dTDP-glucose(2-) + Diphosphate in the cytoplasm. Glucose-1-Phosphate Thymidylyltransferase (EC 2.7.7.24), encoded by PPUTW619_RS07020.
- dTDP-glucose(2-) => dTDP-4-dehydro-6-deoxy-alpha-D-glucose(2-) + H2O in the cytoplasm. DTDPglucose 4, 6-Dehydratase (EC 4.2.1.46), encoded by PPUTW619_RS07030.

Galactose metabolism
- D-Glucose 1-phosphate + H+ + UTP <=> Diphosphate + UDPglucose in the cytoplasm. UTP-Glucose-1-Phosphate Uridylyltransferase (EC 2.7.7.9), encoded by PPUTW619_RS16110.
- UDPglucose <=> UDP-D-galactose(2-) in the cytoplasm. UDPglucose 4-Epimerase (EC 5.1.3.2), encoded by PPUTW619_RS18765 or PPUTW619_RS07105 or PPUTW619_RS07000 or PPUTW619_RS02780 or PPUTW619_RS14740.

tRNA Charging
- L-Glutamyl-tRNA(Glu) + H+ + NADPH => L-Glutamate 1-semialdehyde + NADP+ + tRNA (Glu) in the cytoplasm. glutamyl-tRNA reductase (EC 1.2.1.70), encoded by PPUTW619_RS22520.
- ATP + L-glutamate + tRNA (Glu) => AMP + L-Glutamyl-tRNA(Glu) + Diphosphate in the cytoplasm. Glutamyl-tRNA synthetase (EC 6.1.1.17), encoded by PPUTW619_RS07790.

Miscellaneous
- CO2 + H2O <=> H+ + Bicarbonate in the cytoplasm. Carboxylic Acid Dissociation (EC 4.2.1.1), encoded by PPUTW619_RS15620 or PPUTW619_RS00585.

Selenoamino acid metabolism
- H2O + selenomethionine <=> 2-Oxobutanoate + Methaneselenol + Ammonium in the cytoplasm. Cystathionine Gamma-Lyase (EC 4.4.1.1), encoded by 390235.5.3929.peg.
- ATP + H2O + Selenide => AMP + phosphate + Selenophosphate in the cytoplasm. Selenophosphate Synthase (EC 2.7.9.3), encoded by PPUTW619_RS22045.

Biosynthesis of siderophore group nonribosomal peptides
- H2O + Isochorismate => 2,3-Dihydro-2,3-dihydroxybenzoate + Pyruvate in the cytoplasm. isochorismatase (EC 3.3.2.1), encoded by PPUTW619_RS17365 or PPUTW619_RS10570 or PPUTW619_RS07220.

Aminophosphonate metabolism
- H2O + Phosphonoacetaldehyde => Acetaldehyde + phosphate in the cytoplasm. phosphonoacetaldehyde hydrolase (EC 3.11.1.1), encoded by PPUTW619_RS17475.

Oxidative phosphorylation
- H2O + Diphosphate => H+ + 2 phosphate in the cytoplasm. Inorganic Diphosphatase (EC 3.6.1.1), encoded by PPUTW619_RS02960.

Lipoate metabolism
- ATP + Lipoate <=> lipoyl-AMP(1-) + Diphosphate in the cytoplasm. RE1944 (EC 2.3.1.65), encoded by PPUTW619_RS24220.